One subsystem of Saccharomyces cerevisiae-M-839.6428285154682 (SandraCastilloPriego/CarveFungi), a genome-scale metabolic model of Saccharomyces cerevisiae: 7 reactions and 6 genes.
The model file names no subsystems; reactions are grouped by the subsystem or pathway that their identifiers have in BiGG, VMH, KEGG or MetaCyc, so a group may be only a fragment of its pathway.

- glycine zwitterion + NAD(1-) + L-cysteine zwitterion → ADP-5-ethyl-4-methylthiazole-2-carboxylate(3-) + 3 H2O + 2 H+ + nicotinamide + dehydroalanine in the cytosol. NAD+:glycine ADP-D-ribosyltransferase (dehydroalanine-producing) (2.4.2.60), no gene assigned.
- ADP-5-ethyl-4-methylthiazole-2-carboxylate(3-) + H2O → 2-(2-carboxy-4-methylthiazol-5-yl)ethyl phosphate + AMP(2-) + 2 H+ in the cytosol. nudix hydrolase, no gene assigned.
- 2-(2-carboxy-4-methylthiazol-5-yl)ethyl phosphate + 4-amino-2-methyl-5-diphosphonatooxymethylpyrimidine(3-) + 2 H+ → CO2 + diphosphate(3-) + thiamine(+) monophosphate(2-) in the cytosol. 2-methyl-4-amino-5-hydroxymethylpyrimidine-diphosphate:2-(2-carboxy-4-methylthiazol-5-yl)ethyl phosphate 2-methyl-4-aminopyrimidine-5-methenyltransferase (2.5.1.3), encoded by NP_015110.1.
- ATP(4-) + thiamine(+) monophosphate(2-) → ADP(3-) + thiamine(+) diphosphate(3-) in the cytosol. ATP:thiamin-phosphate phosphotransferase (2.7.4.16), no gene assigned.
- ATP(4-) + thiamine(+) diphosphate(3-) → ADP(3-) + thiamine(+) triphosphate(4-) in the cytosol. ATP:thiamine-diphosphate phosphotransferase (2.7.4.15|2.7.6.2), encoded by NP_012676.3 or NP_014786.1.
- 5-amino-1-(5-phosphonato-D-ribosyl)imidazol-3-ium + S-adenosyl-L-methionine zwitterion → 4-amino-2-methyl-5-phosphonatooxymethylpyrimidine(2-) + 5'-deoxyadenosine + L-methionine zwitterion + formate + carbon monoxide in the cytosol. 5-amino-1-(5-phospho-D-ribosyl)imidazole formate-lyase (decarboxylating, 4-amino-2-methyl-5-phosphomethylpyrimidine-forming) (4.1.99.17), no gene assigned.
- 4-amino-2-methyl-5-phosphonatooxymethylpyrimidine(2-) + ATP(4-) → 4-amino-2-methyl-5-diphosphonatooxymethylpyrimidine(3-) + ADP(3-) in the cytosol. ATP:4-amino-2-methyl-5-phosphomethylpyrimidine phosphotransferase (2.7.4.7), encoded by NP_015065.1 or NP_014586.1 or NP_015446.2.

Subsystem: Thiamine metabolism